Pathway: Streptomycin biosynthesis - Rickettsia canadensis McKiel
KEGG pathway rcm00521
Organism: Rickettsia canadensis McKiel (Prokaryotes > Bacteria > Alphaproteobacteria > Rickettsia)
Projected from a reference pathway through KEGG orthologs, so not all of it need apply to this organism.
Class: Metabolism > Biosynthesis of other secondary metabolites

[Reactions]
- dTDP-4-dehydro-beta-L-rhamnose => dTDP-L-rhamnose. dTDP-L-rhamnose + NADP+ <=> dTDP-4-dehydro-beta-L-rhamnose + NADPH + H+ (R02777, EC 1.1.1.133). Catalysed by dTDP-4-dehydrorhamnose reductase: A1E_03820.
- 1D-myo-Inositol 3-phosphate => myo-Inositol. 1D-myo-Inositol 3-phosphate + H2O <=> myo-Inositol + Orthophosphate (R01187, EC 3.1.3.25). Catalysed by myo-inositol-1(or 4)-monophosphatase: A1E_01380.
